SRR9275400.asm1 (Gibbons-Lab/2021_microbiome_course_data): Citric Acid Cycle
Organism: an organism or community that the file does not name
14 reactions and 14 genes.
The model file names no subsystems; reactions are grouped by the subsystem or pathway that their identifiers have in BiGG, VMH, KEGG or MetaCyc, so a group may be only a fragment of its pathway.

reaction | equation | compartment | EC | gene rule | PMID
FRD | FADH2 + Fumarate => FAD + Succinate | cytosol | 1.3.5.1 | k79_287_30 | -
SUCOAS: Succinyl-CoA synthetase (ADP-forming) | ATP + CoA + Succinate <=> ADP + Phosphate + Succinyl-CoA | cytosol | 6.2.1.5 | k79_287_12 | -
FRD2: Fumarate reductase | Fumarate + Menaquinol 8 => Menaquinone 8 + Succinate | cytosol | - | k79_287_30 | -
FRD3: Fumarate reductase | 2-Demethylmenaquinol 8 + Fumarate => 2-Demethylmenaquinone 8 + Succinate | cytosol | 1.3.99.1 | k79_287_30 | -
FUM: Fumarase | Fumarate + H2O <=> L-Malate | cytosol | 4.2.1.2 | k79_113_8 | -
MDH: Malate dehydrogenase | L-Malate + NAD+ <=> H+ + NADH + Oxaloacetate | cytosol | 1.1.1.299, 1.1.1.37 | k79_36_13 | -
CS: Citrate synthase | Acetyl-CoA + H2O + Oxaloacetate => Citrate + CoA + H+ | cytosol | 2.3.3.1, 2.3.3.16, 2.3.3.3 | k79_38_17 | -
ACONT: Aconitate hydratase | Citrate <=> Isocitrate | cytosol | 4.2.1.3 | k79_38_15 or (k79_197_13 and k79_197_14) | -
ACONTb: Aconitase (half-reaction B, Isocitrate hydro-lyase) | Cis-Aconitate + H2O <=> Isocitrate | cytosol | 4.2.1.3 | k79_38_15 | -
ICDHyr: Isocitrate dehydrogenase (NADP) | Isocitrate + NADP+ <=> 2-Oxoglutarate + CO2 + NADPH | cytosol | 1.1.1.42 | k79_38_16 | -
AKGDH: 2-Oxogluterate dehydrogenase | 2-Oxoglutarate + CoA + NAD+ => CO2 + NADH + Succinyl-CoA | cytosol | 1.2.1.52, 1.2.4.2, 1.8.1.4, 2.3.1.61 | k79_245_48 or k79_287_20 | -
KGD2: MNXR84838 | 2-Oxoglutarate + CoA + 2 Oxidized ferredoxin => CO2 + 2 Reduced ferredoxin + H+ + Succinyl-CoA | cytosol | - | k79_89_49 and k79_89_50 | -
ACONTa: Aconitase (half-reaction A, Citrate hydro-lyase) | Citrate <=> Cis-Aconitate + H2O | cytosol | 4.2.1.3 | k79_38_15 | -
SUCD1: Succinate dehydrogenase | FADH2 + Fumarate => FAD + Succinate | cytosol | 1.3.5.1 | k79_287_30 or k79_68_6 | -

Genes: k79_38_15, k79_197_13, k79_197_14, k79_245_48, k79_287_20, k79_38_17, k79_287_30, k79_113_8, k79_38_16, k79_89_49, k79_89_50, k79_36_13, k79_68_6, k79_287_12